A KEGG organism pathway
Organism: Brucella melitensis M28 (Prokaryotes > Bacteria > Alphaproteobacteria > Brucella)
Genes are placed on KEGG's reference pathway by orthology. The organism may not use every step.
Only part of this genome's gene assignments is listed here.

## Reaction sequence 1 (genes listed for only part of it)
(1) Acetyl-CoA => Pyruvate. Reaction R01196 or R10866.
(2) Pyruvate => Phosphoenolpyruvate. ATP + Pyruvate + Orthophosphate <=> AMP + Phosphoenolpyruvate + Diphosphate (R00206, EC 2.7.9.1). Catalysed by pyruvate, orthophosphate dikinase: ppdK (BM28_A0519).
(3) Phosphoenolpyruvate => Oxaloacetate. Reaction R00345.
Alternative to steps 2-3: Pyruvate => Oxaloacetate. ATP + Pyruvate + HCO3- <=> ADP + Orthophosphate + Oxaloacetate (R00344, EC 6.4.1.1). Catalysed by pyruvate carboxylase: BM28_A1776.
(4) Oxaloacetate => (S)-Malate. (S)-Malate + NAD+ <=> Oxaloacetate + NADH + H+ (R00342, EC 1.1.1.37). Catalysed by malate dehydrogenase: BM28_A1918.
(5) (S)-Malate <=> Fumarate. (S)-Malate <=> Fumarate + H2O (R01082, EC 4.2.1.2). Catalysed by fumarate hydratase, class I: fumB (BM28_A0972); fumarate hydratase, class II: fumC (BM28_B0188).
(6) Fumarate <=> Succinate. Quinone + Succinate <=> Hydroquinone + Fumarate (R02164, EC 1.3.5.1). Catalysed by succinate dehydrogenase flavoprotein subunit: sdhA (BM28_A1892); succinate dehydrogenase iron-sulfur subunit: sdhB (BM28_A1891); succinate dehydrogenase cytochrome b subunit: sdhC (BM28_A1894); succinate dehydrogenase membrane anchor subunit: sdhD (BM28_A1893).
(7) Succinate => Succinyl-CoA. ATP + Succinate + CoA <=> ADP + Orthophosphate + Succinyl-CoA (R00405, EC 6.2.1.5). Catalysed by succinyl-CoA synthetase beta subunit: sucC (BM28_A1917).
(8) Succinyl-CoA => 2-Oxoglutarate. Reaction R01197.
(9) 2-Oxoglutarate => Isocitrate. Isocitrate + NADP+ <=> 2-Oxoglutarate + CO2 + NADPH + H+ (R00267, EC 1.1.1.42). Catalysed by isocitrate dehydrogenase: BM28_A1206.
(10) Isocitrate => cis-Aconitate. Isocitrate <=> cis-Aconitate + H2O (R01900, EC 4.2.1.3). Catalysed by aconitate hydratase: acnA (BM28_A0096).
(11) cis-Aconitate => Citrate. Citrate <=> cis-Aconitate + H2O (R01325, EC 4.2.1.3). Catalysed by aconitate hydratase: acnA.
(12) Citrate => (3S)-Citryl-CoA. Reaction R01322.
(13) (3S)-Citryl-CoA => Oxaloacetate + Acetyl-CoA. Reaction R00354.

## Further reactions
Acetyl-CoA => Malonyl-CoA. ATP + Acetyl-CoA + HCO3- <=> ADP + Orthophosphate + Malonyl-CoA (R00742, EC 6.4.1.2). Catalysed by acetyl-CoA carboxylase, biotin carboxylase subunit: accC (BM28_A0916); acetyl-CoA carboxylase carboxyl transferase subunit alpha: accA (BM28_A2017); acetyl-CoA carboxylase carboxyl transferase subunit beta: accD (BM28_A2092); acetyl-CoA carboxylase biotin carboxyl carrier protein: accB (BM28_A0918).
(S)-Methylmalonyl-CoA => (R)-Methylmalonyl-CoA. (R)-Methylmalonyl-CoA <=> (S)-Methylmalonyl-CoA (R02765, EC 5.1.99.1). Catalysed by methylmalonyl-CoA/ethylmalonyl-CoA epimerase: BM28_A0830.
(R)-Methylmalonyl-CoA <=> Succinyl-CoA (R00833, EC 5.4.99.2). Catalysed by methylmalonyl-CoA mutase: BM28_A1197.
Acetoacetyl-CoA => Acetyl-CoA. 2 Acetyl-CoA <=> CoA + Acetoacetyl-CoA (R00238, EC 2.3.1.9). Catalysed by acetyl-CoA C-acetyltransferase: BM28_A1767, BM28_B0425, BM28_B0762.
5,10-Methylenetetrahydrofolate => 5-Methyltetrahydrofolate. 5-Methyltetrahydrofolate + NAD+ <=> 5,10-Methylenetetrahydrofolate + NADH + H+ (R07168, EC 1.5.1.54). Catalysed by methylenetetrahydrofolate reductase (NADH): metF (BM28_A1463).
Acetyl phosphate <=> Acetate. ATP + Acetate <=> ADP + Acetyl phosphate (R00315, EC 2.7.2.1). Catalysed by acetate kinase: ackA (BM28_B0358).
Acetate => Acetyl-CoA. ATP + Acetate + CoA <=> AMP + Diphosphate + Acetyl-CoA (R00235, EC 6.2.1.1). Catalysed by acetyl-CoA synthetase: acsA (BM28_A1803), BM28_B0427.

The pathway described above: Carbon fixation pathways in prokaryotes - Brucella melitensis M28
KEGG pathway bmz00720
Class: Metabolism > Energy metabolism
